Cardiolipin Biosynthesis CL(a-13:0/i-17:0/i-17:0/i-21:0)[rac] (SMP0520588, PW548069)

Organism: Mus musculus
Category: Metabolite Pathway / Metabolic
Propagated by homology from PW471065

Reactions among these elements
1. Dihydroxyacetone phosphate + NADH => Glycerol 3-phosphate + NAD; catalyst: Glycerol-3-phosphate dehydrogenase [NAD(+)], cytoplasmic (Gpd1)
2. Anteisotridecanoyl-CoA + Glycerol 3-phosphate => Coenzyme A + LysoPA(a-13:0/0:0); catalyst: Glycerol-3-phosphate acyltransferase
3. LysoPA(a-13:0/0:0) + Isoheptadecanoyl-CoA => PA(a-13:0/i-17:0) + Coenzyme A; catalyst: 1-Acyl-sn-glycerol-3-phosphate acyltransferase epsilon
4. Cytidine triphosphate + PA(a-13:0/i-17:0) => Pyrophosphate + CDP-DG(a-13:0/i-17:0); catalyst: Phosphatidate cytidylyltransferase 2
5. CDP-DG(a-13:0/i-17:0) + Glycerol 3-phosphate => PGP(a-13:0/i-17:0) + Cytidine monophosphate; catalyst: CDP-diacylglycerol--glycerol-3-phosphate 3-phosphatidyltransferase, mitochondrial

Proteins
Glycerol-3-phosphate dehydrogenase [NAD(+)], cytoplasmic (Gpd1, P13707); Glycerol-3-phosphate dehydrogenase [NAD(+)], cytoplasmic (Gpd1, Q5DTS5); 1-Acyl-sn-glycerol-3-phosphate acyltransferase epsilon (Agpat5, Q9D1E8); 1-acyl-sn-glycerol-3-phosphate acyltransferase epsilon (Agpat5, Q8CGN6); Phosphatidate cytidylyltransferase 2 (Cds2, Q99L43); Phosphatidate cytidylyltransferase 2 (Cds2, Q6NSU1); CDP-diacylglycerol--glycerol-3-phosphate 3-phosphatidyltransferase, mitochondrial (Pgs1, Q8BHF7); CDP-diacylglycerol--glycerol-3-phosphate 3-phosphatidyltransferase, mitochondrial (Pgs1, Q8R4R7); Phosphatidylglycerophosphatase and protein-tyrosine phosphatase 1 (Ptpmt1, Q66GT5); Phosphatidylglycerophosphatase and protein-tyrosine phosphatase 1 (Ptpmt1, Q9D622); Glycerol-3-phosphate acyltransferase; Cardiolipin synthase

Genes in the diagram
Gpam, Crls1

Metabolites
Anteisotridecanoyl-CoA; CDP-DG(a-13:0/i-17:0); CDP-DG(i-17:0/i-21:0); Coenzyme A; Cytidine monophosphate; Cytidine triphosphate; Dihydroxyacetone phosphate; Glycerol 3-phosphate; Hydrogen Ion; Isoheptadecanoyl-CoA; LysoPA(a-13:0/0:0); NAD; NADH; PA(a-13:0/i-17:0); PG(16:0/16:0); PGP(a-13:0/i-17:0); Phosphate; Pyrophosphate; Water

Summary
Cardiolipin (CL) is an important component of the inner mitochondrial membrane where it constitutes about 20% of the total lipid composition. It is essential for the optimal function of numerous enzymes that are involved in mitochondrial energy metabolism (Wikipedia). Cardiolipin biosynthesis occurs mainly in the mitochondria, but there also exists an alternative synthesis route for CDP-diacylglycerol that takes place in the endoplasmic reticulum. This second route may supplement this pathway. All membrane-localized enzymes are coloured dark green in the image. First, dihydroxyacetone phosphate (or glycerone phosphate) from glycolysis is used by the cytosolic enzyme glycerol-3-phosphate dehydrogenase [NAD(+)] to synthesize sn-glycerol 3-phosphate. Second, the mitochondrial outer membrane enzyme glycerol-3-phosphate acyltransferase esterifies an acyl-group to the sn-1 position of sn-glycerol 3-phosphate to form 1-acyl-sn-glycerol 3-phosphate (lysophosphatidic acid or LPA). Third, the enzyme 1-acyl-sn-glycerol-3-phosphate acyltransferase converts LPA into phosphatidic acid (PA or 1,2-diacyl-sn-glycerol 3-phosphate) by esterifying an acyl-group to the sn-2 position of the glycerol backbone. PA is then transferred to the inner mitochondrial membrane to continue cardiolipin synthesis. Fourth, magnesium-dependent phosphatidate cytidylyltransferase catalyzes the conversion of PA into CDP-diacylglycerol. Fifth, CDP-diacylglycerol--glycerol-3-phosphate 3-phosphatidyltransferase synthesizes phosphatidylglycerophosphate (PGP). Sixth, phosphatidylglycerophosphatase and protein-tyrosine phosphatase dephosphorylates PGP to form phosphatidylglycerol (PG). Last, cardiolipin synthase catalyzes the synthesis of cardiolipin by transferring a phosphatidyl group from a second CDP-diacylglycerol to PG. It requires a divalent metal cation cofactor.

References
PMID 3027100, PMID 3755721, PMID 3015943, PMID 1721057, PMID 16682971, PMID 16141072